Cardiolipin Biosynthesis CL(22:5(7Z,10Z,13Z,16Z,19Z)/16:0/22:6(4Z,7Z,10Z,13Z,16Z,19Z)/18:2(9Z,12Z)) (SMP0234177)

Organism: Homo sapiens
Category: Metabolite Pathway / Metabolic

Summary
Cardiolipin (CL) is an important component of the inner mitochondrial membrane where it constitutes about 20% of the total lipid composition. It is essential for the optimal function of numerous enzymes that are involved in mitochondrial energy metabolism (Wikipedia). Cardiolipin biosynthesis occurs mainly in the mitochondria, but there also exists an alternative synthesis route for CDP-diacylglycerol that takes place in the endoplasmic reticulum. This second route may supplement this pathway. All membrane-localized enzymes are coloured dark green in the image. First, dihydroxyacetone phosphate (or glycerone phosphate) from glycolysis is used by the cytosolic enzyme glycerol-3-phosphate dehydrogenase [NAD(+)] to synthesize sn-glycerol 3-phosphate. Second, the mitochondrial outer membrane enzyme glycerol-3-phosphate acyltransferase esterifies an acyl-group to the sn-1 position of sn-glycerol 3-phosphate to form 1-acyl-sn-glycerol 3-phosphate (lysophosphatidic acid or LPA). Third, the enzyme 1-acyl-sn-glycerol-3-phosphate acyltransferase converts LPA into phosphatidic acid (PA or 1,2-diacyl-sn-glycerol 3-phosphate) by esterifying an acyl-group to the sn-2 position of the glycerol backbone. PA is then transferred to the inner mitochondrial membrane to continue cardiolipin synthesis. Fourth, magnesium-dependent phosphatidate cytidylyltransferase catalyzes the conversion of PA into CDP-diacylglycerol. Fifth, CDP-diacylglycerol--glycerol-3-phosphate 3-phosphatidyltransferase synthesizes phosphatidylglycerophosphate (PGP). Sixth, phosphatidylglycerophosphatase and protein-tyrosine phosphatase dephosphorylates PGP to form phosphatidylglycerol (PG). Last, cardiolipin synthase catalyzes the synthesis of cardiolipin by transferring a phosphatidyl group from a second CDP-diacylglycerol to PG. It requires a divalent metal cation cofactor.

Reactions among these elements
1. Cytidine triphosphate + PA(22:5(7Z,10Z,13Z,16Z,19Z)/16:0) => Pyrophosphate + CDP-DG(22:5(7Z,10Z,13Z,16Z,19Z)/16:0); enzyme: Phosphatidate cytidylyltransferase 2 (CDS2)
2. Dihydroxyacetone phosphate + NADH => Glycerol 3-phosphate + NAD; enzyme: Glycerol-3-phosphate dehydrogenase [NAD(+)], cytoplasmic (GPD1)
3. CDP-DG(22:5(7Z,10Z,13Z,16Z,19Z)/16:0) + Glycerol 3-phosphate => PGP(22:5(7Z,10Z,13Z,16Z,19Z)/16:0) + Cytidine monophosphate; enzyme: CDP-diacylglycerol--glycerol-3-phosphate 3-phosphatidyltransferase, mitochondrial (PGS1)
4. Clupanodonoyl-CoA + Glycerol 3-phosphate => Coenzyme A + LysoPA(22:5(7Z,10Z,13Z,16Z,19Z)/0:0); enzyme: Glycerol-3-phosphate acyltransferase (GPAM)

Proteins
Glycerol-3-phosphate dehydrogenase [NAD(+)], cytoplasmic (GPD1, P21695); 1-Acyl-sn-glycerol-3-phosphate acyltransferase epsilon (AGPAT5, Q9NUQ2); Phosphatidate cytidylyltransferase 2 (CDS2, O95674); CDP-diacylglycerol--glycerol-3-phosphate 3-phosphatidyltransferase, mitochondrial (PGS1, Q32NB8); Phosphatidylglycerophosphatase and protein-tyrosine phosphatase 1 (PTPMT1, Q8WUK0); Cardiolipin synthase (CRLS1, Q9UJA2); Glycerol-3-phosphate acyltransferase

Genes in the diagram
GPAM

Metabolites
CDP-DG(22:5(7Z,10Z,13Z,16Z,19Z)/16:0); CDP-DG(22:6(4Z,7Z,10Z,13Z,16Z,19Z)/18:2(9Z,12Z)); Clupanodonoyl-CoA; Coenzyme A; Cytidine monophosphate; Cytidine triphosphate; Dihydroxyacetone phosphate; Glycerol 3-phosphate; Hydrogen Ion; LysoPA(22:5(7Z,10Z,13Z,16Z,19Z)/0:0); NAD; NADH; PA(22:5(7Z,10Z,13Z,16Z,19Z)/16:0); PG(16:0/16:0); PGP(22:5(7Z,10Z,13Z,16Z,19Z)/16:0); Phosphate; Pyrophosphate; Water

References
PMID 16678169, PMID 21173190, PMID 22409430, PMID 16460752, PMID 24549054, PMID 7772607, PMID 14702039, PMID 17974005